# Cardiolipin Biosynthesis CL(18:2(9Z,12Z)/16:0/22:5(4Z,7Z,10Z,13Z,16Z)/16:1(9Z)) (SMP0216978)

Organism: Homo sapiens
Category: Metabolite Pathway / Metabolic

## Description
Cardiolipin (CL) is an important component of the inner mitochondrial membrane where it constitutes about 20% of the total lipid composition. It is essential for the optimal function of numerous enzymes that are involved in mitochondrial energy metabolism (Wikipedia). Cardiolipin biosynthesis occurs mainly in the mitochondria, but there also exists an alternative synthesis route for CDP-diacylglycerol that takes place in the endoplasmic reticulum. This second route may supplement this pathway. All membrane-localized enzymes are coloured dark green in the image. First, dihydroxyacetone phosphate (or glycerone phosphate) from glycolysis is used by the cytosolic enzyme glycerol-3-phosphate dehydrogenase [NAD(+)] to synthesize sn-glycerol 3-phosphate. Second, the mitochondrial outer membrane enzyme glycerol-3-phosphate acyltransferase esterifies an acyl-group to the sn-1 position of sn-glycerol 3-phosphate to form 1-acyl-sn-glycerol 3-phosphate (lysophosphatidic acid or LPA). Third, the enzyme 1-acyl-sn-glycerol-3-phosphate acyltransferase converts LPA into phosphatidic acid (PA or 1,2-diacyl-sn-glycerol 3-phosphate) by esterifying an acyl-group to the sn-2 position of the glycerol backbone. PA is then transferred to the inner mitochondrial membrane to continue cardiolipin synthesis. Fourth, magnesium-dependent phosphatidate cytidylyltransferase catalyzes the conversion of PA into CDP-diacylglycerol. Fifth, CDP-diacylglycerol--glycerol-3-phosphate 3-phosphatidyltransferase synthesizes phosphatidylglycerophosphate (PGP). Sixth, phosphatidylglycerophosphatase and protein-tyrosine phosphatase dephosphorylates PGP to form phosphatidylglycerol (PG). Last, cardiolipin synthase catalyzes the synthesis of cardiolipin by transferring a phosphatidyl group from a second CDP-diacylglycerol to PG. It requires a divalent metal cation cofactor.

## References
PMID 16678169, PMID 21173190, PMID 22409430, PMID 16460752, PMID 24549054, PMID 7772607, PMID 14702039, PMID 17974005